# Nitrotoluene degradation - Burkholderia gladioli BSR3
KEGG pathway bgd00633
Organism: Burkholderia gladioli BSR3 (Prokaryotes > Bacteria > Betaproteobacteria > Burkholderia)
Projected from a reference pathway through KEGG orthologs, so not all of it need apply to this organism.
Only part of this genome's gene assignments is listed here.
Class: Metabolism > Xenobiotics biodegradation and metabolism

## Reactions
Trinitrotoluene => 4-Hydroxylamino-2,6-dinitrotoluene. Trinitrotoluene + 2 NADPH + 2 H+ <=> 4-Hydroxylamino-2,6-dinitrotoluene + 2 NADP+ + H2O (R08014, EC 1.-.-.-). Catalysed by N-ethylmaleimide reductase: bgla_2g28510.
Trinitrotoluene => 4-Hydroxylamino-2,6-dinitrotoluene. Trinitrotoluene + 2 NADH + 2 H+ <=> 4-Hydroxylamino-2,6-dinitrotoluene + 2 NAD+ + H2O (R08017, EC 1.-.-.-). Catalysed by N-ethylmaleimide reductase: bgla_2g28510.
Trinitrotoluene => 2-Hydroxylamino-4,6-dinitrotoluene. Trinitrotoluene + 2 NADH + 2 H+ <=> 2-Hydroxylamino-4,6-dinitrotoluene + 2 NAD+ + H2O (R08042, EC 1.-.-.-). Catalysed by N-ethylmaleimide reductase: bgla_2g28510.
